Cardiolipin Biosynthesis CL(16:0/16:1(9Z)/18:0/18:0) (SMP0083475, PW084493)

Organism: Caenorhabditis elegans
Category: Metabolite Pathway / Metabolic

Description
Cardiolipin (CL) is an important component of the inner mitochondrial membrane where it constitutes about 20% of the total lipid composition. It is essential for the optimal function of numerous enzymes that are involved in mitochondrial energy metabolism (Wikipedia). Cardiolipin biosynthesis occurs mainly in the mitochondria, but there also exists an alternative synthesis route for CDP-diacylglycerol that takes place in the endoplasmic reticulum. This second route may supplement this pathway. All membrane-localized enzymes are coloured dark green in the image. First, dihydroxyacetone phosphate (or glycerone phosphate) from glycolysis is used by the cytosolic enzyme glycerol-3-phosphate dehydrogenase [NAD(+)] to synthesize sn-glycerol 3-phosphate. Second, the mitochondrial outer membrane enzyme glycerol-3-phosphate acyltransferase esterifies an acyl-group to the sn-1 position of sn-glycerol 3-phosphate to form 1-acyl-sn-glycerol 3-phosphate (lysophosphatidic acid or LPA). Third, the enzyme 1-acyl-sn-glycerol-3-phosphate acyltransferase converts LPA into phosphatidic acid (PA or 1,2-diacyl-sn-glycerol 3-phosphate) by esterifying an acyl-group to the sn-2 position of the glycerol backbone. PA is then transferred to the inner mitochondrial membrane to continue cardiolipin synthesis. Fourth, magnesium-dependent phosphatidate cytidylyltransferase catalyzes the conversion of PA into CDP-diacylglycerol. Fifth, CDP-diacylglycerol--glycerol-3-phosphate 3-phosphatidyltransferase synthesizes phosphatidylglycerophosphate (PGP). Sixth, phosphatidylglycerophosphatase and protein-tyrosine phosphatase dephosphorylates PGP to form phosphatidylglycerol (PG). Last, cardiolipin synthase catalyzes the synthesis of cardiolipin by transferring a phosphatidyl group from a second CDP-diacylglycerol to PG.

Reactions and transport
1. NADH + Dihydroxyacetone phosphate + Hydrogen Ion => NAD + Glycerol 3-phosphate; enzyme: Glycerol-3-phosphate dehydrogenase [NAD(+)], cytoplasmic (gpdh-2)
2. Palmityl-CoA + Glycerol 3-phosphate => Coenzyme A + LPA(16:0/0:0); enzyme: Probable glycerol-3-phosphate acyltransferase, mitochondrial (acl-6)
3. LPA(16:0/0:0) + Palmitoleyl-CoA => Coenzyme A + PA(16:0/16:1(9Z)); enzyme: Putative 1-acyl-sn-glycerol-3-phosphate acyltransferase acl-1 (acl-1)
4. Transport: PA(16:0/16:1(9Z)) [Mitochondrial Outer Membrane] => PA(16:0/16:1(9Z)) [Mitochondrial Inner Membrane]
5. Cytidine triphosphate + PA(16:0/16:1(9Z)) => CDP-DG(16:0/16:1(9Z)) + Pyrophosphate; enzyme: Phosphatidate cytidylyltransferase (cdgs-1); EC 2.7.7.41
6. CDP-DG(16:0/16:1(9Z)) + Glycerol 3-phosphate => PGP(16:0/16:1(9Z)) + Cytidine monophosphate; enzyme: CDP-diacylglycerol--glycerol-3-phosphate 3-phosphatidyltransferase (pgs-1); EC 2.7.8.5
7. PGP(16:0/16:1(9Z)) + Water => PG(16:0/16:1(9Z)) + Phosphate; enzyme: Uncharacterized protein (F13D11.3)
8. PG(16:0/16:1(9Z)) + CDP-DG(18:0/18:0) => Cytidine monophosphate + CL(16:0/16:1(9Z)/18:0/18:0); enzyme: Probable cardiolipin synthase (CMP-forming) (crls-1)

Linked pathways
Glycolysis via Dihydroxyacetone phosphate

Proteins
Probable glycerol-3-phosphate dehydrogenase 2 (gpdh-2, P34517); Probable cardiolipin synthase (CMP-forming) (crls-1, O01916); Uncharacterized protein (F13D11.3, Q19388); CDP-diacylglycerol--glycerol-3-phosphate 3-phosphatidyltransferase (pgs-1, Q9BL79); Phosphatidate cytidylyltransferase (cdgs-1, P53439); Putative 1-acyl-sn-glycerol-3-phosphate acyltransferase acl-1 (acl-1, Q93841); Probable glycerol-3-phosphate acyltransferase, mitochondrial (acl-6, Q22949)

Metabolites
CDP-DG(16:0/16:1(9Z)); CDP-DG(18:0/18:0); CL(16:0/16:1(9Z)/18:0/18:0); Coenzyme A; Cytidine monophosphate; Cytidine triphosphate; Dihydroxyacetone phosphate; Glycerol 3-phosphate; Hydrogen Ion; LPA(16:0/0:0); NAD; NADH; PA(16:0/16:1(9Z)); PG(16:0/16:1(9Z)); PGP(16:0/16:1(9Z)); Palmitoleyl-CoA; Palmityl-CoA; Phosphate; Pyrophosphate; Water

References
PMID 22409430, PMID 28978773, PMID 26121959, PMID 7906398, PMID 9851916, PMID 24449268